L_lactis_310 (DriesClose/Validation-PaRMMoSaHN): D-galacturonate degradation I
Organism: an organism or community that the file does not name
9 reactions and 4 genes.

- Glucuronate ⇌ D-Fructuronate in the cytosol. D-glucuronate aldose-ketose-isomerase (EC 5.3.1.12), encoded by MAHDIM_09190.
- beta-D-Glucuronic acid ⇌ D-Fructuronate in the cytosol. D-glucuronate aldose-ketose-isomerase (EC 5.3.1.12), encoded by MAHDIM_09190.
- ATP + 2-keto-3-deoxygluconate → H+ + ADP + 2-Keto-3-deoxy-6-phosphogluconate in the cytosol. ATP:2-dehydro-3-deoxy-D-gluconate 6-phosphotransferase (EC 2.7.1.178, 2.7.1.45), encoded by MAHDIM_09185.
- 2-Keto-3-deoxy-6-phosphogluconate ⇌ Pyruvate + Glyceraldehyde3-phosphate in the cytosol. 2-dehydro-3-deoxy-D-gluconate-6-phosphate D-glyceraldehyde-3-phosphate-lyase (EC 4.1.2.55, 4.1.2.14), encoded by MAHDIM_09180.
- 2-Dehydro-3-deoxy-D-galactonate 6-phosphate ⇌ Pyruvate + Glyceraldehyde3-phosphate in the cytosol. 2-dehydro-3-deoxy-D-galactonate-6-phosphate D-glyceraldehyde-3-phosphate-lyase (pyruvate-forming) (EC 4.1.2.55, 4.1.2.14), encoded by MAHDIM_09180.
- (2R)-2-hydroxy-4-oxopentanedioate ⇌ Pyruvate + Glyoxalate in the cytosol. D-4-Hydroxy-2-oxoglutarate glyoxylate-lyase (EC 4.1.2.55, 4.1.2.14), encoded by MAHDIM_03765 or MAHDIM_09180.
- D-Galacturonate ⇌ D-Tagaturonate in the cytosol. D-Galacturonate aldose-ketose-isomerase (EC 5.3.1.12), encoded by MAHDIM_09190.
- galacturonate ⇌ D-Tagaturonate in the cytosol. D-Galacturonate aldose-ketose-isomerase (EC 5.3.1.12), encoded by MAHDIM_09190.
- ATP + 2-keto-3-deoxygluconate → H+ + ADP + 2-Dehydro-3-deoxy-D-galactonate 6-phosphate in the cytosol. ATP:2-dehydro-3-deoxy-D-gluconate 6-phosphotransferase (EC 2.7.1.178, 2.7.1.45), encoded by MAHDIM_09185.

Genes: MAHDIM_09180, MAHDIM_09190, MAHDIM_09185, MAHDIM_03765